A KEGG organism pathway
Organism: Serratia marcescens SM39 (Prokaryotes > Bacteria > Enterobacteria > Serratia)
The steps and any description are KEGG's general ones. This genome's genes are matched to them by orthology.

Reaction sequence 1:
(1) L-Aspartate => 4-Phospho-L-aspartate. ATP + L-Aspartate <=> ADP + 4-Phospho-L-aspartate (R00480, EC 2.7.2.4). Catalysed by aspartate kinase: lysC (SM39_3933); bifunctional aspartokinase / homoserine dehydrogenase 1: thrA (SM39_0002); bifunctional aspartokinase / homoserine dehydrogenase 2: metL (SM39_4638).
(2) 4-Phospho-L-aspartate => L-Aspartate 4-semialdehyde. L-Aspartate 4-semialdehyde + Orthophosphate + NADP+ <=> 4-Phospho-L-aspartate + NADPH + H+ (R02291, EC 1.2.1.11). Catalysed by aspartate-semialdehyde dehydrogenase: asd (SM39_4105).
(3) L-Aspartate 4-semialdehyde <=> L-Homoserine. L-Homoserine + NAD+ <=> L-Aspartate 4-semialdehyde + NADH + H+ (R01773, EC 1.1.1.3). Catalysed by bifunctional aspartokinase / homoserine dehydrogenase 1: thrA; bifunctional aspartokinase / homoserine dehydrogenase 2: metL. Alternatively: L-Homoserine + NADP+ <=> L-Aspartate 4-semialdehyde + NADPH + H+ (R01775, EC 1.1.1.3). Catalysed by bifunctional aspartokinase / homoserine dehydrogenase 1: thrA; bifunctional aspartokinase / homoserine dehydrogenase 2: metL.
(4) L-Homoserine => O-Phospho-L-homoserine. ATP + L-Homoserine <=> ADP + O-Phospho-L-homoserine (R01771, EC 2.7.1.39). Catalysed by homoserine kinase: thrB (SM39_0003).
(5) O-Phospho-L-homoserine => L-Threonine. O-Phospho-L-homoserine + H2O <=> L-Threonine + Orthophosphate (R01466, EC 4.2.3.1). Catalysed by threonine synthase: thrC (SM39_0004).

Reaction sequence 2:
(1) 3-Phospho-D-glycerate <=> 3-Phosphonooxypyruvate. 3-Phospho-D-glycerate + NAD+ <=> 3-Phosphonooxypyruvate + NADH + H+ (R01513, EC 1.1.1.95). Catalysed by D-3-phosphoglycerate dehydrogenase / 2-oxoglutarate reductase: serA (SM39_3521).
(2) 3-Phosphonooxypyruvate <=> O-Phospho-L-serine. O-Phospho-L-serine + 2-Oxoglutarate <=> 3-Phosphonooxypyruvate + L-Glutamate (R04173, EC 2.6.1.52). Catalysed by phosphoserine aminotransferase: serC (SM39_1160).
(3) O-Phospho-L-serine => L-Serine. O-Phospho-L-serine + H2O <=> L-Serine + Orthophosphate (R00582, EC 3.1.3.3). Catalysed by phosphoserine phosphatase: serB (SM39_5003).

Reaction sequence 3:
(1) Choline => Betaine aldehyde. Choline + Acceptor <=> Betaine aldehyde + Reduced acceptor (R01025, EC 1.1.99.1). Catalysed by choline dehydrogenase: betA (SM39_0957).
(2) Betaine aldehyde => Betaine. Betaine aldehyde + NAD+ + H2O <=> Betaine + NADH + 2 H+ (R02565, EC 1.2.1.8). Catalysed by betaine-aldehyde dehydrogenase: betB (SM39_0956). Alternatively: Betaine aldehyde + NADP+ + H2O <=> Betaine + NADPH + 2 H+ (R02566, EC 1.2.1.8). Catalysed by betaine-aldehyde dehydrogenase: betB.

Reaction sequence 4:
(1) Glycine + Lipoylprotein <=> [Protein]-S8-aminomethyldihydrolipoyllysine + CO2 (R03425, EC 1.4.4.2). Catalysed by glycine cleavage system P protein (glycine dehydrogenase): gcvP (SM39_3511).
(2) [Protein]-S8-aminomethyldihydrolipoyllysine + Tetrahydrofolate <=> Dihydrolipoylprotein + 5,10-Methylenetetrahydrofolate + Ammonia (R04125, EC 2.1.2.10). Catalysed by glycine cleavage system T protein (aminomethyltransferase): gcvT (SM39_3513).
(3) Dihydrolipoylprotein => Lipoylprotein. Dihydrolipoylprotein + NAD+ <=> Lipoylprotein + NADH + H+ (R03815, EC 1.8.1.4). Catalysed by dihydrolipoyl dehydrogenase: SM39_4647, lpdA (SM39_3604).
(4) From the substrate of step 2: Glycine + Tetrahydrofolate => Ammonia + 5,10-Methylenetetrahydrofolate. Glycine + Tetrahydrofolate + NAD+ <=> 5,10-Methylenetetrahydrofolate + Ammonia + CO2 + NADH + H+ (R01221, EC 1.4.1.27). Catalysed by glycine cleavage system P protein (glycine dehydrogenase): gcvP; dihydrolipoyl dehydrogenase: SM39_4647, lpdA; glycine cleavage system T protein (aminomethyltransferase): gcvT; glycine cleavage system H protein: gcvH (SM39_3512).

Reaction sequence 5:
(1) L-Serine + L-Homocysteine => L-Cystathionine. L-Serine + L-Homocysteine <=> L-Cystathionine + H2O (R01290, EC 4.2.1.22). Catalysed by cystathionine beta-synthase: SM39_1070.
(2) L-Cystathionine <=> L-Cysteine. L-Cystathionine + H2O <=> L-Cysteine + Ammonia + 2-Oxobutanoate (R01001, EC 4.4.1.1). Catalysed by cystathionine gamma-lyase: SM39_1069.

Further reactions:
  L-Aspartate 4-semialdehyde => L-2,4-Diaminobutanoate. L-Glutamate + L-Aspartate 4-semialdehyde <=> 2-Oxoglutarate + L-2,4-Diaminobutanoate (R06977, EC 2.6.1.76). Catalysed by diaminobutyrate-2-oxoglutarate transaminase: dat (SM39_1865).
  Glycine <=> L-Serine. 5,10-Methylenetetrahydrofolate + Glycine + H2O <=> Tetrahydrofolate + L-Serine (R00945, EC 2.1.2.1). Catalysed by glycine hydroxymethyltransferase: glyA (SM39_3236).
  L-Serine => Pyruvate. L-Serine <=> Pyruvate + Ammonia (R00220, EC 4.3.1.17, 4.3.1.19). Catalysed by L-serine dehydratase: sdaA (SM39_2288), sdaB (SM39_1085); threonine dehydratase: ilvA (SM39_4197), SM39_4440.
  L-2,4-Diaminobutanoate => 1,3-Diaminopropane. L-2,4-Diaminobutanoate <=> 1,3-Diaminopropane + CO2 (R07650, EC 4.1.1.86). Catalysed by L-2,4-diaminobutyrate decarboxylase: ddc (SM39_1864).
  L-Threonine <=> Glycine. L-Threonine <=> Glycine + Acetaldehyde (R00751, EC 4.1.2.48). Catalysed by threonine aldolase: ltaE (SM39_1127).
  Glycine <=> L-2-Amino-3-oxobutanoic acid. Acetyl-CoA + Glycine <=> CoA + L-2-Amino-3-oxobutanoic acid (R00371, EC 2.3.1.29). Catalysed by glycine C-acetyltransferase: kbl (SM39_4558).
  Glycine => 5-Aminolevulinate. Succinyl-CoA + Glycine <=> 5-Aminolevulinate + CoA + CO2 (R00830, EC 2.3.1.37). Catalysed by 5-aminolevulinate synthase: SM39_1297.
  Glycine <=> L-Allothreonine. L-Allothreonine <=> Glycine + Acetaldehyde (R06171, EC 4.1.2.48). Catalysed by threonine aldolase: ltaE.
  L-Allothreonine => L-2-Amino-3-oxobutanoic acid. L-Allothreonine + NADP+ <=> L-2-Amino-3-oxobutanoic acid + NADPH + H+ (R10851, EC 1.1.1.381). Catalysed by 3-hydroxy acid dehydrogenase / malonic semialdehyde reductase: SM39_1749.
  L-Threonine => 2-Oxobutanoate. L-Threonine <=> 2-Oxobutanoate + Ammonia (R00996, EC 4.3.1.19). Catalysed by threonine dehydratase: ilvA, SM39_4440.
  L-Threonine => L-2-Amino-3-oxobutanoic acid. L-Threonine + NAD+ <=> L-2-Amino-3-oxobutanoic acid + NADH + H+ (R01465, EC 1.1.1.103). Catalysed by threonine 3-dehydrogenase: tdh (SM39_4559).
  L-Serine <=> D-Serine (R00589, EC 5.1.1.10). Catalysed by amino-acid racemase: SM39_3020.
  D-Serine <=> Pyruvate. D-Serine <=> Pyruvate + Ammonia (R00221, EC 4.3.1.18). Catalysed by D-serine dehydratase: dsdA (SM39_1940).
  L-Serine => L-Cysteine. L-Serine + Hydrogen sulfide <=> L-Cysteine + H2O (R00891, EC 4.2.1.22). Catalysed by cystathionine beta-synthase: SM39_1070.
  L-Serine => Phosphatidylserine. CDP-diacylglycerol + L-Serine <=> CMP + Phosphatidylserine (R01800, EC 2.7.8.8). Catalysed by CDP-diacylglycerol---serine O-phosphatidyltransferase: pssA (SM39_3349).
  L-Serine => L-Tryptophan. L-Serine + Indoleglycerol phosphate <=> L-Tryptophan + D-Glyceraldehyde 3-phosphate + H2O (R02722, EC 4.2.1.20). Catalysed by tryptophan synthase alpha chain: trpA (SM39_2141); tryptophan synthase beta chain: trpB (SM39_2140).
  D-Glycerate <=> Hydroxypyruvate. D-Glycerate + NAD+ <=> Hydroxypyruvate + NADH + H+ (R01388, EC 1.1.1.81). Catalysed by glyoxylate/hydroxypyruvate/2-ketogluconate reductase: tkrA (SM39_4428); glyoxylate/hydroxypyruvate reductase: SM39_1404.
  D-Glycerate <=> Hydroxypyruvate. D-Glycerate + NADP+ <=> Hydroxypyruvate + NADPH + H+ (R01392, EC 1.1.1.79, 1.1.1.81). Catalysed by glyoxylate/hydroxypyruvate/2-ketogluconate reductase: tkrA; glyoxylate/hydroxypyruvate reductase: SM39_1404.
  D-Glycerate => 2-Phospho-D-glycerate. D-Glycerate + ATP <=> 2-Phospho-D-glycerate + ADP (R08572, EC 2.7.1.165). Catalysed by glycerate 2-kinase: SM39_0463, glxK (SM39_0491).
  2-Phospho-D-glycerate <=> 3-Phospho-D-glycerate (R01518, EC 5.4.2.11, 5.4.2.12). Catalysed by 2,3-bisphosphoglycerate-dependent phosphoglycerate mutase: gpmA (SM39_0706); 2,3-bisphosphoglycerate-independent phosphoglycerate mutase: SM39_4562; 2,3-bisphosphoglycerate-dependent phosphoglycerate mutase: gpmB (SM39_5019).

This pathway is Glycine, serine and threonine metabolism - Serratia marcescens SM39.
KEGG pathway smar00260
Class: Metabolism > Amino acid metabolism

Serine is derived from 3-phospho-D-glycerate, an intermediate of glycolysis, and glycine is derived from serine. Threonine is an essential amino acid, which animals cannot synthesize. In bacteria and plants, threonine is derived from aspartate.

Modules complete in this genome:
  Serine biosynthesis, glycerate-3P => serine (M00020)
  Cysteine biosynthesis, homocysteine + serine => cysteine (M00338)
  Threonine biosynthesis, aspartate => homoserine => threonine (M00018)
  Betaine biosynthesis, choline => betaine (M00555)
  Glycine cleavage system (M00621)
